Reactions with no subsystem in an organism or community that the file does not name (part 9 of 9)
Subsystem of model_with_databases_subs (diCenzo-Lab/011_2023_Soybean_FBA), a genome-scale metabolic model of an organism or community that the file does not name. It holds 1376 reactions and 2142 genes.

reaction | equation | compartment | EC | gene rule | PMID
Nodule_ACET_cx: Nodule R ACET cx | Nodule_ACET [cytosol] + 0.25 Nodule_ATP [cytosol] + 0.25 Nodule_MNXM2 [cytosol] => Nodule_ACET [compartment x] + 0.25 Nodule_ADP [cytosol] + 0.25 Nodule_MNXM1 [cytosol] + 0.25 Nodule_MNXM9 [cytosol] | several | - | - | -
Nodule_ACRYLYL-COA_cm: Nodule R ACRYLYL-COA cm | Nodule_ACRYLYL-COA [cytosol] + 0.25 Nodule_ATP [cytosol] + 0.25 Nodule_MNXM2 [cytosol] => Nodule_ACRYLYL-COA [mitochondrion] + 0.25 Nodule_ADP [cytosol] + 0.25 Nodule_MNXM1 [cytosol] + 0.25 Nodule_MNXM9 [cytosol] | several | - | - | -
Nodule_ACRYLYL-COA_xc: Nodule R ACRYLYL-COA xc | Nodule_ACRYLYL-COA [compartment x] + 0.25 Nodule_ATP [cytosol] + 0.25 Nodule_MNXM2 [cytosol] => Nodule_ACRYLYL-COA [cytosol] + 0.25 Nodule_ADP [cytosol] + 0.25 Nodule_MNXM1 [cytosol] + 0.25 Nodule_MNXM9 [cytosol] | several | - | - | -
Nodule_AMP_pc: Nodule R AMP pc | Nodule_AMP [compartment p] + 0.25 Nodule_ATP [cytosol] + 0.25 Nodule_MNXM2 [cytosol] => 0.25 Nodule_ADP [cytosol] + Nodule_AMP [cytosol] + 0.25 Nodule_MNXM1 [cytosol] + 0.25 Nodule_MNXM9 [cytosol] | several | - | - | -
Nodule_CIT_xc: Nodule R CIT xc | 0.25 Nodule_ATP [cytosol] + Nodule_MNXM131 [compartment x] + 0.25 Nodule_MNXM2 [cytosol] => 0.25 Nodule_ADP [cytosol] + Nodule_MNXM131 [cytosol] + 0.25 Nodule_MNXM1 [cytosol] + 0.25 Nodule_MNXM9 [cytosol] | several | - | - | -
Nodule_FUM_pc: Nodule R FUM pc | 0.25 Nodule_ATP [cytosol] + 0.25 Nodule_MNXM2 [cytosol] + Nodule_MNXM93 [compartment p] => 0.25 Nodule_ADP [cytosol] + 0.25 Nodule_MNXM1 [cytosol] + Nodule_MNXM93 [cytosol] + 0.25 Nodule_MNXM9 [cytosol] | several | - | - | -
Nodule_GLT_xc: Nodule R GLT xc | 0.25 Nodule_ATP [cytosol] + 0.25 Nodule_MNXM2 [cytosol] + Nodule_MNXM89557 [compartment x] => 0.25 Nodule_ADP [cytosol] + 0.25 Nodule_MNXM1 [cytosol] + Nodule_MNXM89557 [cytosol] + 0.25 Nodule_MNXM9 [cytosol] | several | - | - | -
Nodule_MAL_xc: Nodule R MAL xc | 0.25 Nodule_ATP [cytosol] + 0.25 Nodule_MNXM2 [cytosol] + Nodule_MNXM98 [compartment x] => 0.25 Nodule_ADP [cytosol] + 0.25 Nodule_MNXM1 [cytosol] + Nodule_MNXM98 [cytosol] + 0.25 Nodule_MNXM9 [cytosol] | several | - | - | -
Nodule_PROPIONYL-COA_mc: Nodule R PROPIONYL-COA mc | 0.25 Nodule_ATP [cytosol] + 0.25 Nodule_MNXM2 [cytosol] + Nodule_PROPIONYL-COA [mitochondrion] => 0.25 Nodule_ADP [cytosol] + 0.25 Nodule_MNXM1 [cytosol] + 0.25 Nodule_MNXM9 [cytosol] + Nodule_PROPIONYL-COA [cytosol] | several | - | - | -
Nodule_PROPIONYL-COA_cx: Nodule R PROPIONYL-COA cx | 0.25 Nodule_ATP [cytosol] + 0.25 Nodule_MNXM2 [cytosol] + Nodule_PROPIONYL-COA [cytosol] => 0.25 Nodule_ADP [cytosol] + 0.25 Nodule_MNXM1 [cytosol] + 0.25 Nodule_MNXM9 [cytosol] + Nodule_PROPIONYL-COA [compartment x] | several | - | - | -
Nodule_Acyl-CoA-oxidase_x: Nodule R Acyl-CoA-oxidase x | Nodule_MNXM4 + Nodule_PROPIONYL-COA => Nodule_ACRYLYL-COA + Nodule_MNXM22 | compartment x | - | - | -
Nodule_PYRUVATE_pc: Nodule R PYRUVATE pc | 0.25 Nodule_ATP [cytosol] + Nodule_MNXM23 [compartment p] + 0.25 Nodule_MNXM2 [cytosol] => 0.25 Nodule_ADP [cytosol] + 0.25 Nodule_MNXM1 [cytosol] + Nodule_MNXM23 [cytosol] + 0.25 Nodule_MNXM9 [cytosol] | several | - | - | -
Nodule_PROTON_xc: Nodule R PROTON xc | 0.25 Nodule_ATP [cytosol] + Nodule_MNXM1 [compartment x] + 0.25 Nodule_MNXM2 [cytosol] => 0.25 Nodule_ADP [cytosol] + 1.25 Nodule_MNXM1 [cytosol] + 0.25 Nodule_MNXM9 [cytosol] | several | - | - | -
Nodule_Pi_xc: Nodule R Pi xc | 0.25 Nodule_ATP [cytosol] + 0.25 Nodule_MNXM2 [cytosol] + Nodule_MNXM9 [compartment x] => 0.25 Nodule_ADP [cytosol] + 0.25 Nodule_MNXM1 [cytosol] + 1.25 Nodule_MNXM9 [cytosol] | several | - | - | -
EXCT_rev_MNXM195[e] | Bacteroid_MNXM195 [extracellular space] => Nodule_MNXM195 [cytosol] | several | - | - | -
EXCT_for_MNXM195[e] | Nodule_MNXM195 [cytosol] => Bacteroid_MNXM195 [extracellular space] | several | - | - | -
Bacteroid_ACCOACr | Bacteroid_accoa + Bacteroid_atp + Bacteroid_hco3 => Bacteroid_adp + Bacteroid_h + Bacteroid_malcoa + Bacteroid_pi | cytosol | - | Bacteroid_blr0191 and Bacteroid_blr0747 and (Bacteroid_bll3638) and (Bacteroid_bll3639) | -
Bacteroid_ACMCT | Bacteroid_accoa + Bacteroid_malon <=> Bacteroid_ac + Bacteroid_malcoa | cytosol | - | - | -
Bacteroid_THPDH | Bacteroid_nad + Bacteroid_phthr => Bacteroid_aopob + Bacteroid_nadh | cytosol | - | Bacteroid_blr4374 | -
Leave_L-ASPARTATE_cp: Leave R L-ASPARTATE cp | 0.25 Leave_ATP [cytosol] + Leave_L-ASPARTATE [cytosol] + 0.25 Leave_WATER [cytosol] => 0.25 Leave_ADP [cytosol] + Leave_L-ASPARTATE [compartment p] + 0.25 Leave_PROTON [cytosol] + 0.25 Leave_Pi [cytosol] | several | - | - | -
Leave_L-ASPARTATE_pc: Leave R L-ASPARTATE pc | 0.25 Leave_ATP [cytosol] + Leave_L-ASPARTATE [compartment p] + 0.25 Leave_WATER [cytosol] => 0.25 Leave_ADP [cytosol] + Leave_L-ASPARTATE [cytosol] + 0.25 Leave_PROTON [cytosol] + 0.25 Leave_Pi [cytosol] | several | - | - | -
Leave_L-ASPARTATE_cx: Leave R L-ASPARTATE cx | 0.25 Leave_ATP [cytosol] + Leave_L-ASPARTATE [cytosol] + 0.25 Leave_WATER [cytosol] => 0.25 Leave_ADP [cytosol] + Leave_L-ASPARTATE [compartment x] + 0.25 Leave_PROTON [cytosol] + 0.25 Leave_Pi [cytosol] | several | - | - | -
Leave_L-ASPARTATE_xc: Leave R L-ASPARTATE xc | 0.25 Leave_ATP [cytosol] + Leave_L-ASPARTATE [compartment x] + 0.25 Leave_WATER [cytosol] => 0.25 Leave_ADP [cytosol] + Leave_L-ASPARTATE [cytosol] + 0.25 Leave_PROTON [cytosol] + 0.25 Leave_Pi [cytosol] | several | - | - | -
Leave_GLY_cp: Leave R GLY cp | 0.25 Leave_ATP [cytosol] + Leave_GLY [cytosol] + 0.25 Leave_WATER [cytosol] => 0.25 Leave_ADP [cytosol] + Leave_GLY [compartment p] + 0.25 Leave_PROTON [cytosol] + 0.25 Leave_Pi [cytosol] | several | - | - | -
Leave_GLY_cx: Leave R GLY cx | 0.25 Leave_ATP [cytosol] + Leave_GLY [cytosol] + 0.25 Leave_WATER [cytosol] => 0.25 Leave_ADP [cytosol] + Leave_GLY [compartment x] + 0.25 Leave_PROTON [cytosol] + 0.25 Leave_Pi [cytosol] | several | - | - | -
Leave_GLY_xc: Leave R GLY xc | 0.25 Leave_ATP [cytosol] + Leave_GLY [compartment x] + 0.25 Leave_WATER [cytosol] => 0.25 Leave_ADP [cytosol] + Leave_GLY [cytosol] + 0.25 Leave_PROTON [cytosol] + 0.25 Leave_Pi [cytosol] | several | - | - | -
Leave_MNXR146354_p: Leave R RIB5PISOM-RXN p | Leave_RIBOSE-5P <=> Leave_RIBULOSE-5P | compartment p | - | Leave_GN7V-65029 or Leave_GN7V-65221 or Leave_GN7V-65586 or Leave_GN7V-44832 or Leave_GN7V-49691 or Leave_GN7V-49897 or Leave_GN7V-51962 or Leave_GN7V-57111 | -
Leave_MNXR115599_p: Leave R 4.2.1.58-RXN p | Leave_Beta-3-hydroxybutyryl-ACPs => Leave_Crotonyl-ACPs + Leave_WATER | compartment p | - | Leave_GN7V-50499 or Leave_GN7V-53944 or Leave_GN7V-64691 or Leave_GN7V-66817 or Leave_GN7V-67236 | -
Leave_MNXR115664_m: Leave R ACONITATEHYDR-RXN m | Leave_CIS-ACONITATE + Leave_WATER => Leave_THREO-DS-ISO-CITRATE | mitochondrion | - | Leave_GN7V-52038 or Leave_GN7V-58050 or Leave_GN7V-56776 or Leave_GN7V-60027 or Leave_GN7V-42623 or Leave_GN7V-55513 or Leave_GN7V-65505 or Leave_GN7V-65581 or Leave_GN7V-66543 or Leave_GN7V-66916 or Leave_GN7V-46281 or Leave_GN7V-54208 or Leave_GN7V-56050 or Leave_GN7V-58920 | -
Leave_OAA_xc: Leave R OAA xc | 0.25 Leave_ATP [cytosol] + Leave OXALACETIC ACID [compartment x] + 0.25 Leave_WATER [cytosol] => 0.25 Leave_ADP [cytosol] + Leave OXALACETIC ACID [cytosol] + 0.25 Leave_PROTON [cytosol] + 0.25 Leave_Pi [cytosol] | several | - | - | -
Leave_MNXR146322_c: Leave R GDPREDUCT-RXN c | Leave_GDP + Leave_Red-Thioredoxin => Leave_DGDP + Leave_Ox-Thioredoxin + Leave_WATER | cytosol | - | - | -
Leave_DI-H-OROTATE_cp: Leave R DI-H-OROTATE cp | 0.25 Leave_ATP [cytosol] + Leave_DI-H-OROTATE [cytosol] + 0.25 Leave_WATER [cytosol] => 0.25 Leave_ADP [cytosol] + Leave_DI-H-OROTATE [compartment p] + 0.25 Leave_PROTON [cytosol] + 0.25 Leave_Pi [cytosol] | several | - | - | -
Leave_DI-H-OROTATE_pc: Leave R DI-H-OROTATE pc | 0.25 Leave_ATP [cytosol] + Leave_DI-H-OROTATE [compartment p] + 0.25 Leave_WATER [cytosol] => 0.25 Leave_ADP [cytosol] + Leave_DI-H-OROTATE [cytosol] + 0.25 Leave_PROTON [cytosol] + 0.25 Leave_Pi [cytosol] | several | - | - | -
Leave_DUMP_cm: Leave R DUMP cm | 0.25 Leave_ATP [cytosol] + Leave_DUMP [cytosol] + 0.25 Leave_WATER [cytosol] => 0.25 Leave_ADP [cytosol] + Leave_DUMP [mitochondrion] + 0.25 Leave_PROTON [cytosol] + 0.25 Leave_Pi [cytosol] | several | - | - | -
Leave_DUMP_mc: Leave R DUMP mc | 0.25 Leave_ATP [cytosol] + Leave_DUMP [mitochondrion] + 0.25 Leave_WATER [cytosol] => 0.25 Leave_ADP [cytosol] + Leave_DUMP [cytosol] + 0.25 Leave_PROTON [cytosol] + 0.25 Leave_Pi [cytosol] | several | - | - | -
Leave_FORMATE_cp: Leave R FORMATE cp | 0.25 Leave_ATP [cytosol] + Leave_FORMATE [cytosol] + 0.25 Leave_WATER [cytosol] => 0.25 Leave_ADP [cytosol] + Leave_FORMATE [compartment p] + 0.25 Leave_PROTON [cytosol] + 0.25 Leave_Pi [cytosol] | several | - | - | -
Leave_FORMATE_pc: Leave R FORMATE pc | 0.25 Leave_ATP [cytosol] + Leave_FORMATE [compartment p] + 0.25 Leave_WATER [cytosol] => 0.25 Leave_ADP [cytosol] + Leave_FORMATE [cytosol] + 0.25 Leave_PROTON [cytosol] + 0.25 Leave_Pi [cytosol] | several | - | - | -
Leave_FUM_cp: Leave R FUM cp | 0.25 Leave_ATP [cytosol] + Leave_FUM [cytosol] + 0.25 Leave_WATER [cytosol] => 0.25 Leave_ADP [cytosol] + Leave_FUM [compartment p] + 0.25 Leave_PROTON [cytosol] + 0.25 Leave_Pi [cytosol] | several | - | - | -
Leave_FUM_pc: Leave R FUM pc | 0.25 Leave_ATP [cytosol] + Leave_FUM [compartment p] + 0.25 Leave_WATER [cytosol] => 0.25 Leave_ADP [cytosol] + Leave_FUM [cytosol] + 0.25 Leave_PROTON [cytosol] + 0.25 Leave_Pi [cytosol] | several | - | - | -
Leave_GLYOX_cp: Leave R GLYOX cp | 0.25 Leave_ATP [cytosol] + Leave_GLYOX [cytosol] + 0.25 Leave_WATER [cytosol] => 0.25 Leave_ADP [cytosol] + Leave_GLYOX [compartment p] + 0.25 Leave_PROTON [cytosol] + 0.25 Leave_Pi [cytosol] | several | - | - | -
Leave_GLYOX_pc: Leave R GLYOX pc | 0.25 Leave_ATP [cytosol] + Leave_GLYOX [compartment p] + 0.25 Leave_WATER [cytosol] => 0.25 Leave_ADP [cytosol] + Leave_GLYOX [cytosol] + 0.25 Leave_PROTON [cytosol] + 0.25 Leave_Pi [cytosol] | several | - | - | -
Leave_GLYOX_cx: Leave R GLYOX cx | 0.25 Leave_ATP [cytosol] + Leave_GLYOX [cytosol] + 0.25 Leave_WATER [cytosol] => 0.25 Leave_ADP [cytosol] + Leave_GLYOX [compartment x] + 0.25 Leave_PROTON [cytosol] + 0.25 Leave_Pi [cytosol] | several | - | - | -
Leave_GLYOX_xc: Leave R GLYOX xc | 0.25 Leave_ATP [cytosol] + Leave_GLYOX [compartment x] + 0.25 Leave_WATER [cytosol] => 0.25 Leave_ADP [cytosol] + Leave_GLYOX [cytosol] + 0.25 Leave_PROTON [cytosol] + 0.25 Leave_Pi [cytosol] | several | - | - | -
Leave_Glycolate_cp: Leave R Glycolate cp | 0.25 Leave_ATP [cytosol] + Leave_GLYCOLLATE [cytosol] + 0.25 Leave_WATER [cytosol] => 0.25 Leave_ADP [cytosol] + Leave_GLYCOLLATE [compartment p] + 0.25 Leave_PROTON [cytosol] + 0.25 Leave_Pi [cytosol] | several | - | - | -
Leave_Glycolate_pc: Leave R Glycolate pc | 0.25 Leave_ATP [cytosol] + Leave_GLYCOLLATE [compartment p] + 0.25 Leave_WATER [cytosol] => 0.25 Leave_ADP [cytosol] + Leave_GLYCOLLATE [cytosol] + 0.25 Leave_PROTON [cytosol] + 0.25 Leave_Pi [cytosol] | several | - | - | -
Leave_Glycolate_cx: Leave R Glycolate cx | 0.25 Leave_ATP [cytosol] + Leave_GLYCOLLATE [cytosol] + 0.25 Leave_WATER [cytosol] => 0.25 Leave_ADP [cytosol] + Leave_GLYCOLLATE [compartment x] + 0.25 Leave_PROTON [cytosol] + 0.25 Leave_Pi [cytosol] | several | - | - | -
Leave_Glycolate_xc: Leave R Glycolate xc | 0.25 Leave_ATP [cytosol] + Leave_GLYCOLLATE [compartment x] + 0.25 Leave_WATER [cytosol] => 0.25 Leave_ADP [cytosol] + Leave_GLYCOLLATE [cytosol] + 0.25 Leave_PROTON [cytosol] + 0.25 Leave_Pi [cytosol] | several | - | - | -
Leave_HIS_cp: Leave R HIS cp | 0.25 Leave_ATP [cytosol] + Leave_HIS [cytosol] + 0.25 Leave_WATER [cytosol] => 0.25 Leave_ADP [cytosol] + Leave_HIS [compartment p] + 0.25 Leave_PROTON [cytosol] + 0.25 Leave_Pi [cytosol] | several | - | - | -
Leave_HIS_pc: Leave R HIS pc | 0.25 Leave_ATP [cytosol] + Leave_HIS [compartment p] + 0.25 Leave_WATER [cytosol] => 0.25 Leave_ADP [cytosol] + Leave_HIS [cytosol] + 0.25 Leave_PROTON [cytosol] + 0.25 Leave_Pi [cytosol] | several | - | - | -
Leave_HOMO-CYS_cp: Leave R HOMO-CYS cp | 0.25 Leave_ATP [cytosol] + Leave_HOMO-CYS [cytosol] + 0.25 Leave_WATER [cytosol] => 0.25 Leave_ADP [cytosol] + Leave_HOMO-CYS [compartment p] + 0.25 Leave_PROTON [cytosol] + 0.25 Leave_Pi [cytosol] | several | - | - | -
Leave_MNXR115965_p: Leave R HOMOCYSMETB12-RXN p | Leave_5-METHYL-THF + Leave_HOMO-CYS => Leave_MET + Leave_THF | compartment p | - | - | -
Leave_MET_pc: Leave R MET pc | 0.25 Leave_ATP [cytosol] + Leave_MET [compartment p] + 0.25 Leave_WATER [cytosol] => 0.25 Leave_ADP [cytosol] + Leave_MET [cytosol] + 0.25 Leave_PROTON [cytosol] + 0.25 Leave_Pi [cytosol] | several | - | - | -
Leave_MNXR112155_c: Leave R RXN-14301 c | Leave_MET => Leave_CPD-15056 + Leave_CPD-7671 | cytosol | - | Leave_GN7V-46373 or Leave_GN7V-57871 or Leave_GN7V-42135 or Leave_GN7V-64903 or Leave_GN7V-66305 | -
Leave_MNXR114401_c: Leave R RXN-15121 c | Leave_CPD-15056 => Leave_CPD-16013 | cytosol | - | - | -
Leave_MET_cp: Leave R MET cp | 0.25 Leave_ATP [cytosol] + Leave_MET [cytosol] + 0.25 Leave_WATER [cytosol] => 0.25 Leave_ADP [cytosol] + Leave_MET [compartment p] + 0.25 Leave_PROTON [cytosol] + 0.25 Leave_Pi [cytosol] | several | - | - | -
Leave_HOMO-CYS_pc: Leave R HOMO-CYS pc | 0.25 Leave_ATP [cytosol] + Leave_HOMO-CYS [compartment p] + 0.25 Leave_WATER [cytosol] => 0.25 Leave_ADP [cytosol] + Leave_HOMO-CYS [cytosol] + 0.25 Leave_PROTON [cytosol] + 0.25 Leave_Pi [cytosol] | several | - | - | -
Leave_HS_cm: Leave R HS cm | 0.25 Leave_ATP [cytosol] + Leave_HS [cytosol] + 0.25 Leave_WATER [cytosol] => 0.25 Leave_ADP [cytosol] + Leave_HS [mitochondrion] + 0.25 Leave_PROTON [cytosol] + 0.25 Leave_Pi [cytosol] | several | - | - | -
Leave_HS_mc: Leave R HS mc | 0.25 Leave_ATP [cytosol] + Leave_HS [mitochondrion] + 0.25 Leave_WATER [cytosol] => 0.25 Leave_ADP [cytosol] + Leave_HS [cytosol] + 0.25 Leave_PROTON [cytosol] + 0.25 Leave_Pi [cytosol] | several | - | - | -
Leave_HS_cp: Leave R HS cp | 0.25 Leave_ATP [cytosol] + Leave_HS [cytosol] + 0.25 Leave_WATER [cytosol] => 0.25 Leave_ADP [cytosol] + Leave_HS [compartment p] + 0.25 Leave_PROTON [cytosol] + 0.25 Leave_Pi [cytosol] | several | - | - | -
Leave_HS_pc: Leave R HS pc | 0.25 Leave_ATP [cytosol] + Leave_HS [compartment p] + 0.25 Leave_WATER [cytosol] => 0.25 Leave_ADP [cytosol] + Leave_HS [cytosol] + 0.25 Leave_PROTON [cytosol] + 0.25 Leave_Pi [cytosol] | several | - | - | -
Leave_ILE_cp: Leave R ILE cp | 0.25 Leave_ATP [cytosol] + Leave_ILE [cytosol] + 0.25 Leave_WATER [cytosol] => 0.25 Leave_ADP [cytosol] + Leave_ILE [compartment p] + 0.25 Leave_PROTON [cytosol] + 0.25 Leave_Pi [cytosol] | several | - | - | -
Leave_ILE_pc: Leave R ILE pc | 0.25 Leave_ATP [cytosol] + Leave_ILE [compartment p] + 0.25 Leave_WATER [cytosol] => 0.25 Leave_ADP [cytosol] + Leave_ILE [cytosol] + 0.25 Leave_PROTON [cytosol] + 0.25 Leave_Pi [cytosol] | several | - | - | -
Leave_L-CITRULLINE_cp: Leave R L-CITRULLINE cp | 0.25 Leave_ATP [cytosol] + Leave_L-CITRULLINE [cytosol] + 0.25 Leave_WATER [cytosol] => 0.25 Leave_ADP [cytosol] + Leave_L-CITRULLINE [compartment p] + 0.25 Leave_PROTON [cytosol] + 0.25 Leave_Pi [cytosol] | several | - | - | -
Leave_ORNITHINE_CITRULLINE_pc: Leave R ORNITHINE CITRULLINE pc | Leave_L-CITRULLINE [cytosol] + Leave_L-ORNITHINE [compartment p] <=> Leave_L-CITRULLINE [compartment p] + Leave_L-ORNITHINE [cytosol] | several | - | - | -
Leave_L-CITRULLINE_pc: Leave R L-CITRULLINE pc | 0.25 Leave_ATP [cytosol] + Leave_L-CITRULLINE [compartment p] + 0.25 Leave_WATER [cytosol] => 0.25 Leave_ADP [cytosol] + Leave_L-CITRULLINE [cytosol] + 0.25 Leave_PROTON [cytosol] + 0.25 Leave_Pi [cytosol] | several | - | - | -
Leave_L-GAMMA-GLUTAMYLCYSTEINE_cp: Leave R L-GAMMA-GLUTAMYLCYSTEINE cp | 0.25 Leave_ATP [cytosol] + Leave_L-GAMMA-GLUTAMYLCYSTEINE [cytosol] + 0.25 Leave_WATER [cytosol] => 0.25 Leave_ADP [cytosol] + Leave_L-GAMMA-GLUTAMYLCYSTEINE [compartment p] + 0.25 Leave_PROTON [cytosol] + 0.25 Leave_Pi [cytosol] | several | - | - | -
Leave_L-GAMMA-GLUTAMYLCYSTEINE_pc: Leave R L-GAMMA-GLUTAMYLCYSTEINE pc | 0.25 Leave_ATP [cytosol] + Leave_L-GAMMA-GLUTAMYLCYSTEINE [compartment p] + 0.25 Leave_WATER [cytosol] => 0.25 Leave_ADP [cytosol] + Leave_L-GAMMA-GLUTAMYLCYSTEINE [cytosol] + 0.25 Leave_PROTON [cytosol] + 0.25 Leave_Pi [cytosol] | several | - | - | -
Leave_RXNQT-4305_c: Leave R RXNQT-4305 c | Leave_L-GAMMA-GLUTAMYLCYSTEINE => Leave_5-OXOPROLINE + Leave_CYS | cytosol | - | - | -
Leave_LEU_cp: Leave R LEU cp | 0.25 Leave_ATP [cytosol] + Leave_LEU [cytosol] + 0.25 Leave_WATER [cytosol] => 0.25 Leave_ADP [cytosol] + Leave_LEU [compartment p] + 0.25 Leave_PROTON [cytosol] + 0.25 Leave_Pi [cytosol] | several | - | - | -
Leave_LEU_pc: Leave R LEU pc | 0.25 Leave_ATP [cytosol] + Leave_LEU [compartment p] + 0.25 Leave_WATER [cytosol] => 0.25 Leave_ADP [cytosol] + Leave_LEU [cytosol] + 0.25 Leave_PROTON [cytosol] + 0.25 Leave_Pi [cytosol] | several | - | - | -
Leave_LYS_cp: Leave R LYS cp | 0.25 Leave_ATP [cytosol] + Leave_LYS [cytosol] + 0.25 Leave_WATER [cytosol] => 0.25 Leave_ADP [cytosol] + Leave_LYS [compartment p] + 0.25 Leave_PROTON [cytosol] + 0.25 Leave_Pi [cytosol] | several | - | - | -
Leave_LYS_pc: Leave R LYS pc | 0.25 Leave_ATP [cytosol] + Leave_LYS [compartment p] + 0.25 Leave_WATER [cytosol] => 0.25 Leave_ADP [cytosol] + Leave_LYS [cytosol] + 0.25 Leave_PROTON [cytosol] + 0.25 Leave_Pi [cytosol] | several | - | - | -
Leave_MAL_cx: Leave R MAL cx | 0.25 Leave_ATP [cytosol] + Leave_MAL [cytosol] + 0.25 Leave_WATER [cytosol] => 0.25 Leave_ADP [cytosol] + Leave_MAL [compartment x] + 0.25 Leave_PROTON [cytosol] + 0.25 Leave_Pi [cytosol] | several | - | - | -
Leave_MAL_xc: Leave R MAL xc | 0.25 Leave_ATP [cytosol] + Leave_MAL [compartment x] + 0.25 Leave_WATER [cytosol] => 0.25 Leave_ADP [cytosol] + Leave_MAL [cytosol] + 0.25 Leave_PROTON [cytosol] + 0.25 Leave_Pi [cytosol] | several | - | - | -
Leave_OROTATE_pc: Leave R OROTATE pc | 0.25 Leave_ATP [cytosol] + Leave_OROTATE [compartment p] + 0.25 Leave_WATER [cytosol] => 0.25 Leave_ADP [cytosol] + Leave_OROTATE [cytosol] + 0.25 Leave_PROTON [cytosol] + 0.25 Leave_Pi [cytosol] | several | - | - | -
Leave_Oleate_cp: Leave R Oleate cp | 0.25 Leave_ATP [cytosol] + Leave_OLEATE-CPD [cytosol] + 0.25 Leave_WATER [cytosol] => 0.25 Leave_ADP [cytosol] + Leave_OLEATE-CPD [compartment p] + 0.25 Leave_PROTON [cytosol] + 0.25 Leave_Pi [cytosol] | several | - | - | -
Leave_Oleate_pc: Leave R Oleate pc | 0.25 Leave_ATP [cytosol] + Leave_OLEATE-CPD [compartment p] + 0.25 Leave_WATER [cytosol] => 0.25 Leave_ADP [cytosol] + Leave_OLEATE-CPD [cytosol] + 0.25 Leave_PROTON [cytosol] + 0.25 Leave_Pi [cytosol] | several | - | - | -
Leave_PHE_cp: Leave R PHE cp | 0.25 Leave_ATP [cytosol] + Leave_PHE [cytosol] + 0.25 Leave_WATER [cytosol] => 0.25 Leave_ADP [cytosol] + Leave_PHE [compartment p] + 0.25 Leave_PROTON [cytosol] + 0.25 Leave_Pi [cytosol] | several | - | - | -
Leave_PHE_pc: Leave R PHE pc | 0.25 Leave_ATP [cytosol] + Leave_PHE [compartment p] + 0.25 Leave_WATER [cytosol] => 0.25 Leave_ADP [cytosol] + Leave_PHE [cytosol] + 0.25 Leave_PROTON [cytosol] + 0.25 Leave_Pi [cytosol] | several | - | - | -
Leave_PYRUVATE_H+_mc: Leave R PYRUVATE H+ mc | 0.25 Leave_ATP [cytosol] + Leave_PYRUVATE [mitochondrion] + 0.25 Leave_WATER [cytosol] => 0.25 Leave_ADP [cytosol] + 0.25 Leave_PROTON [cytosol] + Leave_PYRUVATE [cytosol] + 0.25 Leave_Pi [cytosol] | several | - | - | -
Leave_PYRUVATE_cp: Leave R PYRUVATE cp | 0.25 Leave_ATP [cytosol] + Leave_PYRUVATE [cytosol] + 0.25 Leave_WATER [cytosol] => 0.25 Leave_ADP [cytosol] + 0.25 Leave_PROTON [cytosol] + Leave_PYRUVATE [compartment p] + 0.25 Leave_Pi [cytosol] | several | - | - | -
Leave_PYRUVATE_pc: Leave R PYRUVATE pc | 0.25 Leave_ATP [cytosol] + Leave_PYRUVATE [compartment p] + 0.25 Leave_WATER [cytosol] => 0.25 Leave_ADP [cytosol] + 0.25 Leave_PROTON [cytosol] + Leave_PYRUVATE [cytosol] + 0.25 Leave_Pi [cytosol] | several | - | - | -
Leave_SER_cm: Leave R SER cm | 0.25 Leave_ATP [cytosol] + Leave_SER [cytosol] + 0.25 Leave_WATER [cytosol] => 0.25 Leave_ADP [cytosol] + 0.25 Leave_PROTON [cytosol] + 0.25 Leave_Pi [cytosol] + Leave_SER [mitochondrion] | several | - | - | -
Leave_SER_mc: Leave R SER mc | 0.25 Leave_ATP [cytosol] + Leave_SER [mitochondrion] + 0.25 Leave_WATER [cytosol] => 0.25 Leave_ADP [cytosol] + 0.25 Leave_PROTON [cytosol] + 0.25 Leave_Pi [cytosol] + Leave_SER [cytosol] | several | - | - | -
Leave_SER_cp: Leave R SER cp | 0.25 Leave_ATP [cytosol] + Leave_SER [cytosol] + 0.25 Leave_WATER [cytosol] => 0.25 Leave_ADP [cytosol] + 0.25 Leave_PROTON [cytosol] + 0.25 Leave_Pi [cytosol] + Leave_SER [compartment p] | several | - | - | -
Leave_SER_pc: Leave R SER pc | 0.25 Leave_ATP [cytosol] + Leave_SER [compartment p] + 0.25 Leave_WATER [cytosol] => 0.25 Leave_ADP [cytosol] + 0.25 Leave_PROTON [cytosol] + 0.25 Leave_Pi [cytosol] + Leave_SER [cytosol] | several | - | - | -
Leave_SER_cx: Leave R SER cx | 0.25 Leave_ATP [cytosol] + Leave_SER [cytosol] + 0.25 Leave_WATER [cytosol] => 0.25 Leave_ADP [cytosol] + 0.25 Leave_PROTON [cytosol] + 0.25 Leave_Pi [cytosol] + Leave_SER [compartment x] | several | - | - | -
Leave_SER_xc: Leave R SER xc | 0.25 Leave_ATP [cytosol] + Leave_SER [compartment x] + 0.25 Leave_WATER [cytosol] => 0.25 Leave_ADP [cytosol] + 0.25 Leave_PROTON [cytosol] + 0.25 Leave_Pi [cytosol] + Leave_SER [cytosol] | several | - | - | -
Leave_MNXR123656_c: Leave R RXN4FS-14 c | Leave_GDP-D-GLUCOSE <=> Leave_GDP-MANNOSE | cytosol | - | - | -
Leave_MNXR114890_c: Leave R 1.1.1.255-RXN c | Leave_MANNITOL + Leave_NAD => Leave_CPD-15373 + Leave_NADH + Leave_PROTON | cytosol | - | - | -
Leave_MNXR118723_c: Leave R RXN-14500 c | Leave_CPD-15373 <=> Leave_D-mannopyranose | cytosol | - | - | -
Leave_Palmityl-CoA_oxi_x: Leave R Palmityl-CoA oxi x | Leave_CO-A + Leave_FAD + Leave_NAD + Leave_PALMITYL-COA + Leave_WATER => Leave_ACETYL-COA + Leave_FADH2 + Leave_NADH + 3 Leave_PROTON + Leave_TETRADECANOYL-COA | compartment x | - | - | -
Leave_Tetradecanoyl-CoA_oxi_x: Leave R Tetradecanoyl-CoA oxi x | 6 Leave_CO-A + 6 Leave_FAD + 6 Leave_NAD + Leave_TETRADECANOYL-COA + 6 Leave_WATER => 7 Leave_ACETYL-COA + 6 Leave_FADH2 + 6 Leave_NADH + 18 Leave_PROTON | compartment x | - | - | -
Leave_Stearoyl-CoA_oxi_x: Leave R Stearoyl-CoA oxi x | Leave_CO-A + Leave_FAD + Leave_NAD + Leave_STEAROYL-COA + Leave_WATER => Leave_ACETYL-COA + Leave_FADH2 + Leave_NADH + Leave_PALMITYL-COA + 3 Leave_PROTON | compartment x | - | - | -
Leave_UTP_cp: Leave R UTP cp | 0.25 Leave_ATP [cytosol] + Leave_UTP [cytosol] + 0.25 Leave_WATER [cytosol] => 0.25 Leave_ADP [cytosol] + 0.25 Leave_PROTON [cytosol] + 0.25 Leave_Pi [cytosol] + Leave_UTP [compartment p] | several | - | - | -
Leave_UTP_pc: Leave R UTP pc | 0.25 Leave_ATP [cytosol] + Leave_UTP [compartment p] + 0.25 Leave_WATER [cytosol] => 0.25 Leave_ADP [cytosol] + 0.25 Leave_PROTON [cytosol] + 0.25 Leave_Pi [cytosol] + Leave_UTP [cytosol] | several | - | - | -
Leave_CELLULOSE-SYNTHASE-UDP-FORMING-RXN_c: Leave R CELLULOSE-SYNTHASE-UDP-FORMING-RXN c | Leave_UDP-GLUCOSE => Leave_CELLULOSE + Leave_PROTON + Leave_UDP | cytosol | - | Leave_GN7V-65475 or Leave_GN7V-41012 or Leave_GN7V-41082 or Leave_GN7V-42567 or Leave_GN7V-42790 or Leave_GN7V-44026 or Leave_GN7V-44174 or Leave_GN7V-44503 or Leave_GN7V-44858 or Leave_GN7V-44897 or Leave_GN7V-45176 or Leave_GN7V-45179 or Leave_GN7V-45264 or Leave_GN7V-45639 or Leave_GN7V-45903 or Leave_GN7V-46533 or Leave_GN7V-46755 or Leave_GN7V-46950 or Leave_GN7V-47758 or Leave_GN7V-47877 or Leave_GN7V-48070 or Leave_GN7V-48115 or Leave_GN7V-48358 or Leave_GN7V-48919 or Leave_GN7V-49792 or Leave_GN7V-50888 or Leave_GN7V-51037 or Leave_GN7V-51192 or Leave_GN7V-53794 or Leave_GN7V-53955 or Leave_GN7V-53987 or Leave_GN7V-54811 or Leave_GN7V-55070 or Leave_GN7V-55747 or Leave_GN7V-56222 or Leave_GN7V-56713 or Leave_GN7V-57147 or Leave_GN7V-57756 or Leave_GN7V-57979 or Leave_GN7V-58575 or Leave_GN7V-58597 or Leave_GN7V-59794 or Leave_GN7V-60258 or Leave_GN7V-60543 or Leave_GN7V-60598 or Leave_GN7V-61318 or Leave_GN7V-62414 or Leave_GN7V-62938 or Leave_GN7V-62964 or Leave_GN7V-63045 or Leave_GN7V-63252 or Leave_GN7V-63476 or Leave_GN7V-63528 | -
Leave_GLYCOGENSYN-RXN_p: Leave R GLYCOGENSYN-RXN p | Leave_ADP-D-GLUCOSE => Leave_ADP + Leave_PROTON + Leave_STARCH | compartment p | - | Leave_GN7V-66697 or Leave_GN7V-66740 or Leave_GN7V-41174 or Leave_GN7V-45067 or Leave_GN7V-46897 or Leave_GN7V-47214 or Leave_GN7V-50316 or Leave_GN7V-50317 or Leave_GN7V-53559 or Leave_GN7V-54013 or Leave_GN7V-54320 or Leave_GN7V-57498 or Leave_GN7V-59455 or Leave_GN7V-60828 or Leave_GN7V-64114 | -
Leave_MNXR145970_c: Leave R PGLUCISOM-RXN c | Leave_GLC-6-P <=> Leave_FRUCTOSE-6P | cytosol | - | Leave_GN7V-56508 or Leave_GN7V-49500 or Leave_GN7V-43227 or Leave_GN7V-59974 or Leave_GN7V-47550 | -
Leave_MNXR152238_c: Leave R SUCROSE-PHOSPHATE-SYNTHASE-RXN c | Leave_CPD-12575 + Leave_FRUCTOSE-6P => Leave_PROTON + Leave_SUCROSE-6P + Leave_UDP | cytosol | - | Leave_GN7V-41025 or Leave_GN7V-49679 or Leave_GN7V-51859 or Leave_GN7V-55512 or Leave_GN7V-56420 or Leave_GN7V-58914 or Leave_GN7V-60332 | -
Leave_MNXR145970_p: Leave R PGLUCISOM-RXN p | Leave_GLC-6-P <=> Leave_FRUCTOSE-6P | compartment p | - | Leave_GN7V-56508 or Leave_GN7V-49500 or Leave_GN7V-43227 or Leave_GN7V-59974 or Leave_GN7V-47550 | -
Leave_MNXR146354_c: Leave R RIB5PISOM-RXN c | Leave_RIBOSE-5P <=> Leave_RIBULOSE-5P | cytosol | - | Leave_GN7V-65029 or Leave_GN7V-65221 or Leave_GN7V-65586 or Leave_GN7V-44832 or Leave_GN7V-49691 or Leave_GN7V-49897 or Leave_GN7V-51962 or Leave_GN7V-57111 | -
Leave_MNXR114400_c: Leave R RXN-15124 c | Leave_2-AMINOACRYLATE => Leave_CPD-16015 | cytosol | - | - | -
Leave_RXN-9104_c: Leave R RXN-9104 c | Leave_UDP-D-XYLOSE => Leave_PROTON + Leave_UDP + Leave_XYLAN | cytosol | - | Leave_GN7V-45341 or Leave_GN7V-44736 or Leave_GN7V-60189 or Leave_GN7V-44189 or Leave_GN7V-56954 or Leave_GN7V-61783 or Leave_GN7V-51438 or Leave_GN7V-59602 or Leave_GN7V-50637 or Leave_GN7V-53323 or Leave_GN7V-52832 or Leave_GN7V-45176 or Leave_GN7V-44174 or Leave_GN7V-64639 or Leave_GN7V-64750 or Leave_GN7V-64851 or Leave_GN7V-65515 or Leave_GN7V-65524 or Leave_GN7V-66314 or Leave_GN7V-66429 or Leave_GN7V-66550 or Leave_GN7V-66721 or Leave_GN7V-66723 or Leave_GN7V-67063 or Leave_GN7V-47195 | -
Leave_RXN66-532_c: Leave R RXN66-532 c | Leave_GLC-1-P <=> Leave_D-glucopyranose-6-phosphate | cytosol | - | Leave_GN7V-46012 or Leave_GN7V-56203 or Leave_GN7V-55052 or Leave_GN7V-42682 or Leave_GN7V-54652 or Leave_GN7V-42395 or Leave_GN7V-59945 or Leave_GN7V-50206 or Leave_GN7V-55679 | -
Root_MNXR152016_p: Root R 1TRANSKETO-RXN p | Root_D-SEDOHEPTULOSE-7-P + Root_GAP <=> Root_RIBOSE-5P + Root_XYLULOSE-5-PHOSPHATE | compartment p | - | Root_GN7V-52131 or Root_GN7V-41794 or Root_GN7V-57735 or Root_GN7V-49313 or Root_GN7V-54496 | -
Root_BHBDCLOS-RXN_x: Root R BHBDCLOS-RXN x | Root_CPD-650 + Root_NAD => Root_ACETOACETYL-COA + Root_NADH + Root_PROTON | compartment x | - | Root_GN7V-51052 or Root_GN7V-60682 or Root_GN7V-53868 | -
Root_CELLULOSE-SYNTHASE-UDP-FORMING-RXN_c: Root R CELLULOSE-SYNTHASE-UDP-FORMING-RXN c | Root_UDP-GLUCOSE => Root_CELLULOSE + Root_PROTON + Root_UDP | cytosol | - | Root_GN7V-65475 or Root_GN7V-41012 or Root_GN7V-41082 or Root_GN7V-42567 or Root_GN7V-42790 or Root_GN7V-44026 or Root_GN7V-44174 or Root_GN7V-44503 or Root_GN7V-44858 or Root_GN7V-44897 or Root_GN7V-45176 or Root_GN7V-45179 or Root_GN7V-45264 or Root_GN7V-45639 or Root_GN7V-45903 or Root_GN7V-46533 or Root_GN7V-46755 or Root_GN7V-46950 or Root_GN7V-47758 or Root_GN7V-47877 or Root_GN7V-48070 or Root_GN7V-48115 or Root_GN7V-48358 or Root_GN7V-48919 or Root_GN7V-49792 or Root_GN7V-50888 or Root_GN7V-51037 or Root_GN7V-51192 or Root_GN7V-53794 or Root_GN7V-53955 or Root_GN7V-53987 or Root_GN7V-54811 or Root_GN7V-55070 or Root_GN7V-55747 or Root_GN7V-56222 or Root_GN7V-56713 or Root_GN7V-57147 or Root_GN7V-57756 or Root_GN7V-57979 or Root_GN7V-58575 or Root_GN7V-58597 or Root_GN7V-59794 or Root_GN7V-60258 or Root_GN7V-60543 or Root_GN7V-60598 or Root_GN7V-61318 or Root_GN7V-62414 or Root_GN7V-62938 or Root_GN7V-62964 or Root_GN7V-63045 or Root_GN7V-63252 or Root_GN7V-63476 or Root_GN7V-63528 | -
Root_MNXR145970_p: Root R PGLUCISOM-RXN p | Root_GLC-6-P <=> Root_FRUCTOSE-6P | compartment p | - | Root_GN7V-56508 or Root_GN7V-49500 or Root_GN7V-43227 or Root_GN7V-59974 or Root_GN7V-47550 | -
Root_MNXR146354_c: Root R RIB5PISOM-RXN c | Root_RIBOSE-5P <=> Root_RIBULOSE-5P | cytosol | - | Root_GN7V-65029 or Root_GN7V-65221 or Root_GN7V-65586 or Root_GN7V-44832 or Root_GN7V-49691 or Root_GN7V-49897 or Root_GN7V-51962 or Root_GN7V-57111 | -
Root_MNXR114400_c: Root R RXN-15124 c | Root_2-AMINOACRYLATE => Root_CPD-16015 | cytosol | - | - | -
Root_RXN66-532_c: Root R RXN66-532 c | Root_GLC-1-P <=> Root_D-glucopyranose-6-phosphate | cytosol | - | Root_GN7V-46012 or Root_GN7V-56203 or Root_GN7V-55052 or Root_GN7V-42682 or Root_GN7V-54652 or Root_GN7V-42395 or Root_GN7V-59945 or Root_GN7V-50206 or Root_GN7V-55679 | -
Root_RXN-13720_c: Root R RXN-13720 c | Root_D-glucopyranose-6-phosphate => Root_FRUCTOSE-6P | cytosol | - | Root_GN7V-56508 or Root_GN7V-61950 or Root_GN7V-49500 or Root_GN7V-43227 or Root_GN7V-59974 or Root_GN7V-58754 or Root_GN7V-47550 or Root_GN7V-46849 | -
Nodule_MNXR152016_p: Nodule R 1TRANSKETO-RXN p | Nodule_D-SEDOHEPTULOSE-7-P + Nodule_GAP <=> Nodule_RIBOSE-5P + Nodule_XYLULOSE-5-PHOSPHATE | compartment p | - | Nodule_GN7V-52131 | -
Nodule_MNXR146142_p: Nodule R PRPPSYN-RXN p | Nodule_ATP + Nodule_RIBOSE-5P => Nodule_AMP + Nodule_MNXM1 + Nodule_PRPP | compartment p | - | Nodule_GN7V-49448 | -
Nodule_MNXR146354_p: Nodule R RIB5PISOM-RXN p | Nodule_RIBOSE-5P <=> Nodule_RIBULOSE-5P | compartment p | - | Nodule_GN7V-49897 | -
Nodule_GLYCOGENSYN-RXN_p: Nodule R GLYCOGENSYN-RXN p | Nodule_ADP-D-GLUCOSE => Nodule_ADP + Nodule_MNXM1 + Nodule_STARCH | compartment p | - | Nodule_GN7V-45067 | -
Nodule_MNXR145285_x: Nodule R INORGPYROPHOSPHAT-RXN x | Nodule_MNXM2 + Nodule_PPI => Nodule_MNXM1 + 2 Nodule_MNXM9 | compartment x | - | Nodule_GN7V-56475 | -
Nodule_O2_mc: Nodule R O2 mc | Nodule_MNXM4 [mitochondrion] <=> Nodule_MNXM4 [cytosol] | several | - | - | -
Nodule_O2_xc: Nodule R O2 xc | Nodule_MNXM4 [compartment x] <=> Nodule_MNXM4 [cytosol] | several | - | - | -
EXCT_for_MNXM4[e] | Nodule_MNXM4 [cytosol] => Bacteroid_MNXM4 [extracellular space] | several | - | - | -
Bacteroid_MNXR102090: Bacteroid_O2t | Bacteroid_MNXM4 [extracellular space] <=> Bacteroid_o2 [cytosol] | several | - | - | -
Bacteroid_MNXR146109: Bacteroid_PPPGO | 3 Bacteroid_o2 + Bacteroid_pppg9 => 3 Bacteroid_h2o2 + Bacteroid_ppp9 | cytosol | - | - | -
EXCT_rev_MNXM4[e] | Bacteroid_MNXM4 [extracellular space] => Nodule_MNXM4 [cytosol] | several | - | - | -
Nodule_MNXR145970_p: Nodule R PGLUCISOM-RXN p | Nodule_GLC-6-P <=> Nodule_FRUCTOSE-6P | compartment p | - | Nodule_GN7V-47550 | -
Nodule_MNXR150193_c: Nodule R RXN-14904 c | Nodule_CPD-10330 <=> Nodule_CPD0-1108 | cytosol | - | - | -
Nodule_MNXR150195_c: Nodule R RXN0-5305 c | Nodule_CPD0-1108 <=> Nodule_CPD-15818 | cytosol | - | - | -
Nodule_MNXR119299_c: Nodule R RXN-15345 c | Nodule_CPD-15318 <=> Nodule_CPD-16551 | cytosol | - | - | -
Nodule_RXN66-532_c: Nodule R RXN66-532 c | Nodule_GLC-1-P <=> Nodule_D-glucopyranose-6-phosphate | cytosol | - | Nodule_GN7V-55679 | -
Nodule_RXN-13720_c: Nodule R RXN-13720 c | Nodule_D-glucopyranose-6-phosphate => Nodule_FRUCTOSE-6P | cytosol | - | Nodule_GN7V-47550 | -
Bacteroid_MNXR153518: Bacteroid_FBAf | Bacteroid fdp B <=> Bacteroid_dhap + Bacteroid_g3p | cytosol | - | Bacteroid_bll1521 | -
Bacteroid_MNXR146573: Bacteroid_TPI | Bacteroid_g3p <=> Bacteroid_dhap | cytosol | - | Bacteroid_bll4807 | -
Bacteroid_FDXRDt | Bacteroid_MNXM169 [extracellular space] <=> Bacteroid_fdxrd [cytosol] | several | - | - | -
Bacteroid_HC3E | Bacteroid_3hbcoa <=> Bacteroid 3hbcoa R | cytosol | - | Bacteroid_blr1160 | -
Bacteroid_PHB_c | Bacteroid 3hbcoa R <=> Bacteroid_coa + Bacteroid_phb | cytosol | - | - | -
Leave_MNXR152255: Leave R MNXR152255 | Leave_UDP-GLUCOSE <=> Leave_CPD-14553 | cytosol | - | - | -
Bacteroid_N2t | Bacteroid_n2 [extracellular space] <=> Bacteroid_n2 [cytosol] | several | - | - | -
EXCT_for_MNXM10881[e] | Nodule_MNXM10881 [cytosol] => Bacteroid_MNXM10881 [extracellular space] | several | - | - | -
EXCT_rev_MNXM10881[e] | Bacteroid_MNXM10881 [extracellular space] => Nodule_MNXM10881 [cytosol] | several | - | - | -
Nodule_Pi_tx: Nodule R Pi tx | 0.25 Nodule_ATP => 0.25 Nodule_ADP + 0.25 Nodule_MNXM1 + 1.25 Nodule_MNXM9 | cytosol | - | - | -
Nodule_SO4_tx: Nodule R SO4 tx | 0.25 Nodule_ATP => 0.25 Nodule_ADP + 0.25 Nodule_MNXM1 + Nodule_MNXM58 + 0.25 Nodule_MNXM9 | cytosol | - | - | -
EXCT_rev_MNXM724[e] | Bacteroid_n2 [extracellular space] => Nodule_MNXM724 [cytosol] | several | - | - | -
EXCT_for_MNXM724[e] | Nodule_MNXM724 [cytosol] => Bacteroid_n2 [extracellular space] | several | - | - | -
Leave_THR_cp: Leave R THR cp | 0.25 Leave_ATP [cytosol] + Leave_THR [cytosol] + 0.25 Leave_WATER [cytosol] => 0.25 Leave_ADP [cytosol] + 0.25 Leave_PROTON [cytosol] + 0.25 Leave_Pi [cytosol] + Leave_THR [compartment p] | several | - | - | -
Leave_THR_pc: Leave R THR pc | 0.25 Leave_ATP [cytosol] + Leave_THR [compartment p] + 0.25 Leave_WATER [cytosol] => 0.25 Leave_ADP [cytosol] + 0.25 Leave_PROTON [cytosol] + 0.25 Leave_Pi [cytosol] + Leave_THR [cytosol] | several | - | - | -
Leave_TRP_cp: Leave R TRP cp | 0.25 Leave_ATP [cytosol] + Leave_TRP [cytosol] + 0.25 Leave_WATER [cytosol] => 0.25 Leave_ADP [cytosol] + 0.25 Leave_PROTON [cytosol] + 0.25 Leave_Pi [cytosol] + Leave_TRP [compartment p] | several | - | - | -
Leave_TRP_pc: Leave R TRP pc | 0.25 Leave_ATP [cytosol] + Leave_TRP [compartment p] + 0.25 Leave_WATER [cytosol] => 0.25 Leave_ADP [cytosol] + 0.25 Leave_PROTON [cytosol] + 0.25 Leave_Pi [cytosol] + Leave_TRP [cytosol] | several | - | - | -
Leave_TYR_cp: Leave R TYR cp | 0.25 Leave_ATP [cytosol] + Leave_TYR [cytosol] + 0.25 Leave_WATER [cytosol] => 0.25 Leave_ADP [cytosol] + 0.25 Leave_PROTON [cytosol] + 0.25 Leave_Pi [cytosol] + Leave_TYR [compartment p] | several | - | - | -
Leave_TYR_pc: Leave R TYR pc | 0.25 Leave_ATP [cytosol] + Leave_TYR [compartment p] + 0.25 Leave_WATER [cytosol] => 0.25 Leave_ADP [cytosol] + 0.25 Leave_PROTON [cytosol] + 0.25 Leave_Pi [cytosol] + Leave_TYR [cytosol] | several | - | - | -
Leave_URATE_cx: Leave R URATE cx | 0.25 Leave_ATP [cytosol] + Leave_URATE [cytosol] + 0.25 Leave_WATER [cytosol] => 0.25 Leave_ADP [cytosol] + 0.25 Leave_PROTON [cytosol] + 0.25 Leave_Pi [cytosol] + Leave_URATE [compartment x] | several | - | - | -
Leave_URATE_xc: Leave R URATE xc | 0.25 Leave_ATP [cytosol] + Leave_URATE [compartment x] + 0.25 Leave_WATER [cytosol] => 0.25 Leave_ADP [cytosol] + 0.25 Leave_PROTON [cytosol] + 0.25 Leave_Pi [cytosol] + Leave_URATE [cytosol] | several | - | - | -
Leave_UREA_cm: Leave R UREA cm | 0.25 Leave_ATP [cytosol] + Leave_UREA [cytosol] + 0.25 Leave_WATER [cytosol] => 0.25 Leave_ADP [cytosol] + 0.25 Leave_PROTON [cytosol] + 0.25 Leave_Pi [cytosol] + Leave_UREA [mitochondrion] | several | - | - | -
Leave_UREA_mc: Leave R UREA mc | 0.25 Leave_ATP [cytosol] + Leave_UREA [mitochondrion] + 0.25 Leave_WATER [cytosol] => 0.25 Leave_ADP [cytosol] + 0.25 Leave_PROTON [cytosol] + 0.25 Leave_Pi [cytosol] + Leave_UREA [cytosol] | several | - | - | -
Leave_VAL_cp: Leave R VAL cp | 0.25 Leave_ATP [cytosol] + Leave_VAL [cytosol] + 0.25 Leave_WATER [cytosol] => 0.25 Leave_ADP [cytosol] + 0.25 Leave_PROTON [cytosol] + 0.25 Leave_Pi [cytosol] + Leave_VAL [compartment p] | several | - | - | -
Leave_VAL_pc: Leave R VAL pc | 0.25 Leave_ATP [cytosol] + Leave_VAL [compartment p] + 0.25 Leave_WATER [cytosol] => 0.25 Leave_ADP [cytosol] + 0.25 Leave_PROTON [cytosol] + 0.25 Leave_Pi [cytosol] + Leave_VAL [cytosol] | several | - | - | -
Nodule_MNXM1026_xt: Nodule R MNXM1026 xt | 0.25 Nodule_ATP => 0.25 Nodule_ADP + Nodule_MNXM1026 + 0.25 Nodule_MNXM1 + 0.25 Nodule_MNXM9 | cytosol | - | - | -
Nodule_MNXM111_xt: Nodule R MNXM111 xt | 0.25 Nodule_ATP => 0.25 Nodule_ADP + Nodule_MNXM111 + 0.25 Nodule_MNXM1 + 0.25 Nodule_MNXM9 | cytosol | - | - | -
Leave_ATP_cp: Leave R ATP cp | 1.25 Leave_ATP [cytosol] + 0.25 Leave_WATER [cytosol] => 0.25 Leave_ADP [cytosol] + Leave_ATP [compartment p] + 0.25 Leave_PROTON [cytosol] + 0.25 Leave_Pi [cytosol] | several | - | - | -